AGORA2 Eubacterium cylindroides T2 87: Lipopolysaccharide biosynthesis
Organism: Eubacterium cylindroides T2 87
4 reactions and 3 genes.

1. D-glycero-D-manno-heptose 7-phosphate kinase (GMHEPK), EC 2.7.1.167, 2.7.7.70
   ATP + D-Glycero-D-manno-heptose 7-phosphate => ADP + D-Glycero-D-manno-heptose 1,7-bisphosphate + H+  (cytosol)
   Genes: g.3100.peg.1029

2. D-glycero-D-manno-heptose 1,7-bisphosphate phosphatase (GMHEPPA), EC 3.1.3.82, 3.1.3.83
   D-Glycero-D-manno-heptose 1,7-bisphosphate + H2O => D-Glycero-D-manno-heptose 1-phosphate + phosphate  (cytosol)
   Genes: g.3100.peg.1047

3. D-glycero-D-manno-hepose 1-phosphate adenyltransferase (GMHEPAT), EC 2.7.1.167, 2.7.7.70
   ATP + D-Glycero-D-manno-heptose 1-phosphate + H+ => ADP-D-glycero-D-manno-heptose + Diphosphate  (cytosol)
   Genes: g.3100.peg.1029

4. dTDP-4-dehydrorhamnose reductase, reversible (TDPDRRr), EC 1.1.1.133
   dTDP-4-dehydro-6-deoxy-L-mannose(2-) + H+ + NADPH <=> dTDP-L-rhamnose + NADP+  (cytosol)
   Genes: g.3100.peg.1599

Genes: g.3100.peg.1029, g.3100.peg.1047, g.3100.peg.1599